Pathway: Protein export - Leptospira interrogans serovar Lai 56601
KEGG pathway lil03060
Organism: Leptospira interrogans serovar Lai 56601 (Prokaryotes > Bacteria > Spirochaetota > Leptospira)
Genes are placed on KEGG's reference pathway by orthology. The organism may not use every step.
Class: Genetic Information Processing > Folding, sorting and degradation

[Genes]
  secY (LA_0759): preprotein translocase subunit SecY [K03076]
  LA_3426: preprotein translocase subunit SecE [K03073]
  secG (LA_1695): preprotein translocase subunit SecG [K03075]
  secD (LA_1142): preprotein translocase subunit SecD [K03072]
  secF (LA_1143): preprotein translocase subunit SecF [K03074]
  yajC (LA_1141): Preprotein translocase YajC subunit [K03210]
  yidC (LA_0178): preprotein translocase subunit YidC [K03217]
  secA (LA_1960): preprotein translocase subunit SecA [K03070; EC 7.4.2.8]
  tatA (LA_1926): sec-independent protein translocase [K03116]
  tatC (LA_1925): sec-independent protein translocase [K03118]
  LA_3754: signal peptidase I [K03100; EC 3.4.21.89]
  lepB (LA_2788): signal peptidase I [K03100; EC 3.4.21.89]
  LA_1712: signal peptidase I [K03100; EC 3.4.21.89]
  LA_1336: signal peptidase II [K03101; EC 3.4.23.36]
